One subsystem of AGORA2 Streptococcus agalactiae ILRI112, a genome-scale metabolic model of Streptococcus agalactiae ILRI112, version 2.01: 112 reactions and 8 genes.

reaction | equation | compartment | EC | gene rule | PMID
10-methyl-undecanoyl-ACPmalonyl-[acyl-carrier-protein] C-acyltransferase (decarboxylating) | 10-methyl-undecanoyl-ACP + H+ + Malonyl-[acyl-carrier protein] -> 12-methyl-3-oxo-tridecanoyl-ACP + acyl carrier protein + CO2 | cytosol | 2.3.1.41 | (SAIL_8190 or SAIL_4280) and SAIL_4230 | -
12-methyl-3-oxo-tridecanoyl-ACPNADP+ oxidoreductase | 12-methyl-3-oxo-tridecanoyl-ACP + H+ + NADPH <-> 12-methyl-3-hydroxy-tridecanoyl-ACP + NADP+ | cytosol | 1.1.1.100 | SAIL_8110 or SAIL_4270 | -
12-methyl-tridecanoyl-ACPmalonyl-[acyl-carrier-protein] C-acyltransferase (decarboxylating) | 12-methyl-tridecanoyl-ACP + H+ + Malonyl-[acyl-carrier protein] -> 14-methyl-3-oxo-pentadecanoyl-ACP + acyl carrier protein + CO2 | cytosol | 2.3.1.41 | (SAIL_8190 or SAIL_4280) and SAIL_4230 | -
14-methyl-3-oxo-pentadecanoyl-ACPNADP+ oxidoreductase | 14-methyl-3-oxo-pentadecanoyl-ACP + H+ + NADPH <-> 14-methyl-3-hydroxy-pentadecanoyl-ACP + NADP+ | cytosol | 1.1.1.100 | SAIL_4270 or SAIL_8110 | -
2-methylpropionyl-ACPmalonyl-[acyl-carrier-protein] C-acyltransferase (decarboxylating) | 2-methylpropionyl-ACP,isobutyryl-ACP + H+ + Malonyl-[acyl-carrier protein] -> 4-methyl-3-oxo-pentanoyl-ACP + acyl carrier protein + CO2 | cytosol | 2.3.1.41 | SAIL_4230 and (SAIL_4280 or SAIL_8190) | -
4-methyl-3-oxo-pentanoyl-ACPNADP+ oxidoreductase | 4-methyl-3-oxo-pentanoyl-ACP + H+ + NADPH <-> 4-methyl-3-hydroxy-pentanoyl-ACP + NADP+ | cytosol | 1.1.1.100 | SAIL_8110 or SAIL_4270 | -
3-methylbutanoyl-ACPmalonyl-[acyl-carrier-protein] C-acyltransferase (decarboxylating) | 3-methylbutanoyl-ACP,isovaleryl-ACP + H+ + Malonyl-[acyl-carrier protein] -> 5-methyl-3-oxo-hexanoyl-ACP + acyl carrier protein + CO2 | cytosol | 2.3.1.41 | (SAIL_4280 or SAIL_8190) and SAIL_4230 | -
5-methyl-3-oxo-hexanoyl-ACPNADP+ oxidoreductase | 5-methyl-3-oxo-hexanoyl-ACP + H+ + NADPH <-> 5-methyl-3-hydroxy-hexanoyl-ACP + NADP+ | cytosol | 1.1.1.100 | SAIL_4270 or SAIL_8110 | -
5-methyl-3-hydroxy-hexanoyl-ACP hydro-lyase | 5-methyl-3-hydroxy-hexanoyl-ACP -> 5-methyl-trans-hex-2-enoyl-ACP + H2O | cytosol | 4.2.1.59 | - | -
5mthex2eACP[c][e]:nad[c]P+ oxidoreductase (A-specific) | 5-methyl-trans-hex-2-enoyl-ACP + H+ + NADPH -> 5-methyl-hexanoyl-ACP + NADP+ | cytosol | 1.3.1.10 | - | -
5-methyl-hexanoyl-ACPmalonyl-[acyl-carrier-protein] C-acyltransferase (decarboxylating) | 5-methyl-hexanoyl-ACP + H+ + Malonyl-[acyl-carrier protein] -> 7-methyl-3-oxo-octanoyl-ACP + acyl carrier protein + CO2 | cytosol | 2.3.1.41 | (SAIL_8190 or SAIL_4280) and SAIL_4230 | -
7-methyl-3-oxo-octanoyl-ACPNADP+ oxidoreductase | 7-methyl-3-oxo-octanoyl-ACP + H+ + NADPH <-> 7-methyl-3-hydroxy-octanoyl-ACP + NADP+ | cytosol | 1.1.1.100 | SAIL_8110 or SAIL_4270 | -
7-methyl-3-hydroxy-octanoyl-ACP hydro-lyase | 7-methyl-3-hydroxy-octanoyl-ACP -> 7-methyl-trans-oct-2-enoyl-ACP + H2O | cytosol | 4.2.1.59 | - | -
7mtoct2eACP[c][e]:nad[c]P+ oxidoreductase (A-specific) | 7-methyl-trans-oct-2-enoyl-ACP + H+ + NADPH -> 7-methyl-octanoyl-ACP + NADP+ | cytosol | 1.3.1.10 | - | -
7-methyl-octanoyl-ACPmalonyl-[acyl-carrier-protein] C-acyltransferase (decarboxylating) | 7-methyl-octanoyl-ACP + H+ + Malonyl-[acyl-carrier protein] -> 9-methyl-3-oxo-decanoyl-ACP + acyl carrier protein + CO2 | cytosol | 2.3.1.41 | SAIL_4230 and (SAIL_4280 or SAIL_8190) | -
9-methyl-3-oxo-decanoyl-ACPNADP+ oxidoreductase | 9-methyl-3-oxo-decanoyl-ACP + H+ + NADPH <-> 9-methyl-3-hydroxy-decanoyl-ACP + NADP+ | cytosol | 1.1.1.100 | SAIL_4270 or SAIL_8110 | -
9-methyl-3-hydroxy-decanoyl-ACP hydro-lyase | 9-methyl-3-hydroxy-decanoyl-ACP -> 9-methyl-trans-dec-2-enoyl-ACP + H2O | cytosol | 4.2.1.59 | - | -
9mtdec2eACP[c][e]:nad[c]P+ oxidoreductase (A-specific | 9-methyl-trans-dec-2-enoyl-ACP + H+ + NADPH -> 9-methyl-decanoyl-ACP + NADP+ | cytosol | 1.3.1.10 | - | -
9-methyl-decanoyl-ACPmalonyl-[acyl-carrier-protein] C-acyltransferase (decarboxylating) | 9-methyl-decanoyl-ACP + H+ + Malonyl-[acyl-carrier protein] -> 11-methyl-3-oxo-dodecanoyl-ACP + acyl carrier protein + CO2 | cytosol | 2.3.1.41 | (SAIL_8190 or SAIL_4280) and SAIL_4230 | -
11-methyl-3-oxo-dodecanoyl-ACPNADP+ oxidoreductase | 11-methyl-3-oxo-dodecanoyl-ACP + H+ + NADPH <-> 11-methyl-3-hydroxy-dodecanoyl-ACP + NADP+ | cytosol | 1.1.1.100 | SAIL_8110 or SAIL_4270 | -
11-methyl-3-hydroxy-dodecanoyl-ACP hydro-lyase | 11-methyl-3-hydroxy-dodecanoyl-ACP -> 11-methyl-trans-dodec-2-enoyl-ACP + H2O | cytosol | 4.2.1.59 | - | -
11mtddec2eACP[c][e]:nad[c]P+ oxidoreductase (A-specific) | 11-methyl-trans-dodec-2-enoyl-ACP + H+ + NADPH -> 11-methyl-dodecanoyl-ACP + NADP+ | cytosol | 1.3.1.10 | - | -
11-methyl-dodecanoyl-ACPmalonyl-[acyl-carrier-protein] C-acyltransferase (decarboxylating) | 11-methyl-dodecanoyl-ACP + H+ + Malonyl-[acyl-carrier protein] -> 13-methyl-3-oxo-tetra-decanoyl-ACP + acyl carrier protein + CO2 | cytosol | 2.3.1.41 | (SAIL_4280 or SAIL_8190) and SAIL_4230 | -
13-methyl-3-oxo-tetra-decanoyl-ACPNADP+ oxidoreductase | 13-methyl-3-oxo-tetra-decanoyl-ACP + H+ + NADPH <-> 13-methyl-3-hydroxy-tetra-decanoyl-ACP + NADP+ | cytosol | 1.1.1.100 | SAIL_8110 or SAIL_4270 | -
13-methyl-3-hydroxy-tetra-decanoyl-ACP hydro-lyase | 13-methyl-3-hydroxy-tetra-decanoyl-ACP -> 13-methyl-trans-tetra-dec-2-enoyl-ACP + H2O | cytosol | 4.2.1.59 | - | -
13-methyl-trans-tetra-dec-2-enoyl-ACPNAD+ oxidoreductase (A-specific) | 13-methyl-trans-tetra-dec-2-enoyl-ACP + H+ + NADH -> 13-methyl-tetra-decanoyl-ACP + NAD+ | cytosol | 1.3.1.9 | - | -
13-methyl-tetra-decanoyl-ACPmalonyl-[acyl-carrier-protein] C-acyltransferase (decarboxylating) | 13-methyl-tetra-decanoyl-ACP + H+ + Malonyl-[acyl-carrier protein] -> 15-methyl-3-oxo-hexa-decanoyl-ACP + acyl carrier protein + CO2 | cytosol | 2.3.1.41 | SAIL_4230 and (SAIL_8190 or SAIL_4280) | -
15-methyl-3-oxo-hexa-decanoyl-ACPNADP+ oxidoreductase | 15-methyl-3-oxo-hexa-decanoyl-ACP + H+ + NADPH <-> 15-methyl-3-hydroxy-hexa-decanoyl-ACP + NADP+ | cytosol | 1.1.1.100 | SAIL_8110 or SAIL_4270 | -
15-methyl-3-hydroxy-hexa-decanoyl-ACP hydro-lyase | 15-methyl-3-hydroxy-hexa-decanoyl-ACP -> 15-methyl-trans-hexa-dec-2-enoyl-ACP + H2O | cytosol | 4.2.1.59 | - | -
15mtpalm2eACP[c][e]:nad[c]P+ oxidoreductase (A-specific) | 15-methyl-trans-hexa-dec-2-enoyl-ACP + H+ + NADPH -> 15-methyl-hexa-decanoyl-ACP + NADP+ | cytosol | 1.3.1.10 | - | -
4-methyl-3-oxo-hexanoyl-ACPmalonyl-[acyl-carrier-protein] C-acyltransferase (decarboxylating) | 2-methylbutanoyl-ACP,2-methylbutyryl-ACP + H+ + Malonyl-[acyl-carrier protein] -> 4-methyl-3-oxo-hexanoyl-ACP + acyl carrier protein + CO2 | cytosol | 2.3.1.41 | (SAIL_4280 or SAIL_8190) and SAIL_4230 | -
4-methyl-3-oxo-hexanoyl-ACPNADP+ oxidoreductase | 4-methyl-3-oxo-hexanoyl-ACP + H+ + NADPH <-> 4-methyl-3-hydroxy-hexanoyl-ACP + NADP+ | cytosol | 1.1.1.100 | SAIL_4270 or SAIL_8110 | -
4-methyl-3-hydroxy-hexanoyl-ACP hydro-lyase | 4-methyl-3-hydroxy-hexanoyl-ACP -> 4-methyl-trans-hex-2-enoyl-ACP + H2O | cytosol | 4.2.1.59 | - | -
4mthex2eACP[c][e]:nad[c]P+ oxidoreductase (A-specific) | 4-methyl-trans-hex-2-enoyl-ACP + H+ + NADPH -> 4-methyl-hexanoyl-ACP + NADP+ | cytosol | 1.3.1.10 | - | -
4-methyl-hexanoyl-ACPmalonyl-[acyl-carrier-protein] C-acyltransferase (decarboxylating) | 4-methyl-hexanoyl-ACP + H+ + Malonyl-[acyl-carrier protein] -> 6-methyl-3-oxo-octanoyl-ACP + acyl carrier protein + CO2 | cytosol | 2.3.1.41 | SAIL_4230 and (SAIL_4280 or SAIL_8190) | -
6-methyl-3-oxo-octanoyl-ACPNADP+ oxidoreductase | 6-methyl-3-oxo-octanoyl-ACP + H+ + NADPH <-> 6-methyl-3-hydroxy-octanoyl-ACP + NADP+ | cytosol | 1.1.1.100 | SAIL_8110 or SAIL_4270 | -
6-methyl-3-hydroxy-octanoyl-ACP hydro-lyase | 6-methyl-3-hydroxy-octanoyl-ACP -> 6-methyl-trans-oct-2-enoyl-ACP + H2O | cytosol | 4.2.1.59 | - | -
6-methyl-trans-oct-2-enoyl-ACPNAD+ oxidoreductase (A-specific) | 6-methyl-trans-oct-2-enoyl-ACP + H+ + NADH -> 6-methyl-octanoyl-ACP + NAD+ | cytosol | 1.3.1.9 | - | -
6-methyl-octanoyl-ACPmalonyl-[acyl-carrier-protein] C-acyltransferase (decarboxylating) | 6-methyl-octanoyl-ACP + H+ + Malonyl-[acyl-carrier protein] -> 8-methyl-3-oxo-decanoyl-ACP + acyl carrier protein + CO2 | cytosol | 2.3.1.41 | SAIL_4230 and (SAIL_8190 or SAIL_4280) | -
8-methyl-3-oxo-decanoyl-ACPNADP+ oxidoreductase | 8-methyl-3-oxo-decanoyl-ACP + H+ + NADPH <-> 8-methyl-3-hydroxy-decanoyl-ACP + NADP+ | cytosol | 1.1.1.100 | SAIL_8110 or SAIL_4270 | -
8-methyl-3-hydroxy-decanoyl-ACP hydro-lyase | 8-methyl-3-hydroxy-decanoyl-ACP -> 8-methyl-trans-dec-2-enoyl-ACP + H2O | cytosol | 4.2.1.59 | - | -
8-methyl-trans-dec-2-enoyl-ACPNAD+ oxidoreductase (A-specific) | 8-methyl-trans-dec-2-enoyl-ACP + H+ + NADH -> 8-methyl-decanoyl-ACP + NAD+ | cytosol | 1.3.1.9 | - | -
8-methyl-decanoyl-ACPmalonyl-[acyl-carrier-protein] C-acyltransferase (decarboxylating) | 8-methyl-decanoyl-ACP + H+ + Malonyl-[acyl-carrier protein] -> 10-methyl-3-oxo-dodecanoyl-ACP + acyl carrier protein + CO2 | cytosol | 2.3.1.41 | SAIL_4230 and (SAIL_8190 or SAIL_4280) | -
10-methyl-3-oxo-dodecanoyl-ACPNADP+ oxidoreductase | 10-methyl-3-oxo-dodecanoyl-ACP + H+ + NADPH <-> 10-methyl-3-hydroxy-dodecanoyl-ACP + NADP+ | cytosol | 1.1.1.100 | SAIL_8110 or SAIL_4270 | -
10-methyl-3-hydroxy-dodecanoyl-ACP hydro-lyase | 10-methyl-3-hydroxy-dodecanoyl-ACP -> 10-methyl-trans-dodec-2-enoyl-ACP + H2O | cytosol | 4.2.1.59 | - | -
10mtddec2eACP[c][e]:nad[c]P+ oxidoreductase (A-specific) | 10-methyl-trans-dodec-2-enoyl-ACP + H+ + NADPH -> 10-methyl-dodecanoyl-ACP + NADP+ | cytosol | 1.3.1.10 | - | -
10-methyl-dodecanoyl-ACPmalonyl-[acyl-carrier-protein] C-acyltransferase (decarboxylating) | 10-methyl-dodecanoyl-ACP + H+ + Malonyl-[acyl-carrier protein] -> 12-methyl-3-oxo-tetra-decanoyl-ACP + acyl carrier protein + CO2 | cytosol | 2.3.1.41 | SAIL_4230 and (SAIL_4280 or SAIL_8190) | -
12-methyl-3-oxo-tetra-decanoyl-ACPNADP+ oxidoreductase | 12-methyl-3-oxo-tetra-decanoyl-ACP + H+ + NADPH <-> 12-methyl-3-hydroxy-tetra-decanoyl-ACP + NADP+ | cytosol | 1.1.1.100 | SAIL_4270 or SAIL_8110 | -
12-methyl-3-hydroxy-tetra-decanoyl-ACP hydro-lyase | 12-methyl-3-hydroxy-tetra-decanoyl-ACP -> 12-methyl-trans-tetra-dec-2-enoyl-ACP + H2O | cytosol | 4.2.1.59 | - | -
12-methyl-trans-tetra-dec-2-enoyl-ACPNAD+ oxidoreductase (A-specific) | 12-methyl-trans-tetra-dec-2-enoyl-ACP + H+ + NADH -> 12-methyl-tetra-decanoyl-ACP + NAD+ | cytosol | 1.3.1.9 | - | -
12-methyl-tetra-decanoyl-ACPmalonyl-[acyl-carrier-protein] C-acyltransferase (decarboxylating) | 12-methyl-tetra-decanoyl-ACP + H+ + Malonyl-[acyl-carrier protein] -> 14-methyl-3-oxo-hexa-decanoyl-ACP + acyl carrier protein + CO2 | cytosol | 2.3.1.41 | SAIL_4230 and (SAIL_8190 or SAIL_4280) | -
14-methyl-3-oxo-hexa-decanoyl-ACPNADP+ oxidoreductase | 14-methyl-3-oxo-hexa-decanoyl-ACP + H+ + NADPH <-> 14-methyl-3-hydroxy-hexa-decanoyl-ACP + NADP+ | cytosol | 1.1.1.100 | SAIL_4270 or SAIL_8110 | -
14-methyl-3-hydroxy-hexa-decanoyl-ACP hydro-lyase | 14-methyl-3-hydroxy-hexa-decanoyl-ACP -> 14-methyl-trans-hexa-dec-2-enoyl-ACP + H2O | cytosol | 4.2.1.59 | - | -
14mtpalm2eACP[c][e]:nad[c]P+ oxidoreductase (A-specific) | 14-methyl-trans-hexa-dec-2-enoyl-ACP + H+ + NADPH -> 14-methyl-hexa-decanoyl-ACP + NADP+ | cytosol | 1.3.1.10 | - | -
4-methyl-pentanoyl-ACPmalonyl-[acyl-carrier-protein] C-acyltransferase (decarboxylating) | 4-methyl-pentanoyl-ACP + H+ + Malonyl-[acyl-carrier protein] -> 6-methyl-3-oxo-heptanoyl-ACP + acyl carrier protein + CO2 | cytosol | 2.3.1.41 | SAIL_4230 and (SAIL_4280 or SAIL_8190) | -
6-methyl-3-oxo-heptanoyl-ACPNADP+ oxidoreductase | 6-methyl-3-oxo-heptanoyl-ACP + H+ + NADPH <-> 6-methyl-3-hydroxy-heptanoyl-ACP + NADP+ | cytosol | 1.1.1.100 | SAIL_4270 or SAIL_8110 | -
6-methyl-heptanoyl-ACPmalonyl-[acyl-carrier-protein] C-acyltransferase (decarboxylating) | 6-methyl-heptanoyl-ACP + H+ + Malonyl-[acyl-carrier protein] -> 8-methyl-3-oxo-nonanoyl-ACP + acyl carrier protein + CO2 | cytosol | 2.3.1.41 | (SAIL_8190 or SAIL_4280) and SAIL_4230 | -
8-methyl-3-oxo-nonanoyl-ACPNADP+ oxidoreductase | 8-methyl-3-oxo-nonanoyl-ACP + H+ + NADPH <-> 8-methyl-3-hydroxy-nonanoyl-ACP + NADP+ | cytosol | 1.1.1.100 | SAIL_8110 or SAIL_4270 | -
8-methyl-nonanoyl-ACPmalonyl-[acyl-carrier-protein] C-acyltransferase (decarboxylating) | 8-methyl-nonanoyl-ACP + H+ + Malonyl-[acyl-carrier protein] -> 10-methyl-3-oxo-undecanoyl-ACP + acyl carrier protein + CO2 | cytosol | 2.3.1.41 | (SAIL_4280 or SAIL_8190) and SAIL_4230 | -
10-methyl-3-oxo-undecanoyl-ACPNADP+ oxidoreductase | 10-methyl-3-oxo-undecanoyl-ACP + H+ + NADPH <-> 10-methyl-3-hydroxy-undecanoyl-ACP + NADP+ | cytosol | 1.1.1.100 | SAIL_4270 or SAIL_8110 | -
Fatty-Acid- Coenzyme A Ligase (Tetradecanoate) | ATP + CoA + tetradecanoate (n-C14:0) -> AMP + Diphosphate + Tetradecanoyl-CoA (n-C14:0CoA) | cytosol | 6.2.1.3 | SAIL_5840 or SAIL_5850 | -
C160 Fatty Acid Activation | ATP + CoA + Hexadecanoate (n-C16:0) -> AMP + Palmitoyl-CoA (n-C16:0CoA) + Diphosphate | cytosol | 6.2.1.3 | SAIL_5850 or SAIL_5840 | -
Fatty-Acid- Coenzyme A Ligase (Hexadecenoate) | ATP + CoA + Hexadecenoate (n-C16:1) <-> AMP + Hexadecenoyl-CoA (n-C16:1CoA) + Diphosphate | cytosol | - | SAIL_5840 or SAIL_5850 | -
C180 Fatty Acid Activation | ATP + CoA + octadecanoate (n-C18:0) -> AMP + Diphosphate + Stearoyl-CoA (n-C18:0CoA) | cytosol | 6.2.1.3 | SAIL_5850 or SAIL_5840 | -
C181 Fatty Acid Activation | ATP + CoA + octadecenoate (n-C18:1) -> AMP + Octadecenoyl-CoA (n-C18:1CoA) + Diphosphate | cytosol | 6.2.1.3 | SAIL_5850 or SAIL_5840 | -
fatty-acid--CoA ligase (ANTEISO15) | ATP + CoA + Fatty acid (Anteiso-C15:0) <-> fa4coa,Anteiso-C15:0 CoA Anteisopentadecanoyl-CoA + AMP + Diphosphate | cytosol | 6.2.1.3 | SAIL_5850 or SAIL_5840 | -
fatty-acid--CoA ligase (ANTEISO17) | ATP + CoA + Fatty acid (Anteiso-C17:0) <-> fa12coa,Anteiso-C17:0 CoA Anteisoheptadecanoyl-CoA + AMP + Diphosphate | cytosol | 6.2.1.3 | SAIL_5840 or SAIL_5850 | -
fatty-acid--CoA ligase (ISO14) | ATP + CoA + Fatty acid (Iso-C14:0) <-> AMP + fa1coa,Iso-C14:0 CoA Isotetradecanoyl-CoA + Diphosphate | cytosol | 6.2.1.3 | SAIL_5850 or SAIL_5840 | -
fatty-acid--CoA ligase (ISO15) | ATP + CoA + Fatty acid (Iso-C15:0) <-> AMP + fa3coa,Iso-C15:0 CoA Isopentadecanoyl-CoA + Diphosphate | cytosol | 6.2.1.3 | SAIL_5850 or SAIL_5840 | -
fatty-acid--CoA ligase (ISO16) | ATP + CoA + Fatty acid (iso-C16:0) <-> AMP + fa6coa,Iso-C16:0 CoA Isohexadecanoyl-CoA + Diphosphate | cytosol | 6.2.1.3 | SAIL_5840 or SAIL_5850 | -
fatty-acid--CoA ligase (ISO17) | ATP + CoA + Fatty acid (Iso-C17:0) <-> AMP + fa11coa, Iso-C17:0 CoA Isoheptadecanoyl-CoA + Diphosphate | cytosol | 6.2.1.3 | SAIL_5840 or SAIL_5850 | -
3-hydroxyacyl-CoA dehydrogenase (acetoacetyl-CoA) | Acetoacetyl-CoA + H+ + NADH <-> (S)-3-hydroxybutanoyl-CoA(4-) + NAD+ | cytosol | 1.1.1.35 | unknown gene and SAIL_17270 | -
3-hydroxyacyl-CoA dehydrogenase (3-oxohexanoyl-CoA) | 3-Oxohexanoyl-CoA + H+ + NADH <-> (S)-3-Hydroxyhexanoyl-CoA + NAD+ | cytosol | 1.1.1.35 | SAIL_17270 and unknown gene | -
3-hydroxyacyl-CoA dehydrogenase (3-oxooctanoyl-CoA) | 3-Oxooctanoyl-CoA + H+ + NADH <-> (S)-3-Hydroxyoctanoyl-CoA + NAD+ | cytosol | 1.1.1.35 | SAIL_17270 and unknown gene | -
3-hydroxyacyl-CoA dehydrogenase (3-oxodecanoyl-CoA) | 3-Oxodecanoyl-CoA + H+ + NADH <-> (S)-3-Hydroxydecanoyl-CoA + NAD+ | cytosol | 1.1.1.35 | SAIL_17270 and unknown gene | -
3-hydroxyacyl-CoA dehydrogenase (3-oxododecanoyl-CoA) | 3-Oxododecanoyl-CoA + H+ + NADH <-> (S)-3-Hydroxydodecanoyl-CoA + NAD+ | cytosol | 1.1.1.35 | unknown gene and SAIL_17270 | -
3-hydroxyacyl-CoA dehydrogenase (3-oxotetradecanoyl-CoA) | 3-Oxotetradecanoyl-CoA + H+ + NADH <-> (S)-3-Hydroxytetradecanoyl-CoA + NAD+ | cytosol | 1.1.1.35 | SAIL_17270 and unknown gene | -
3-hydroxyacyl-CoA dehydrogenase (3-oxohexadecanoyl-CoA) | 3-oxopalmitoyl-CoA(4-) + H+ + NADH <-> (S)-3-Hydroxyhexadecanoyl-CoA + NAD+ | cytosol | 1.1.1.35 | unknown gene and SAIL_17270 | -
3-hydroxyacyl-CoA dehydrogenase (2-Methylacetoacetyl-CoA) | (2S,3S)-3-hydroxy-2-methylbutanoyl-CoA(4-) + NAD+ <-> 2-methylacetoacetyl-CoA(4-) + H+ + NADH | cytosol | 1.1.1.35 | SAIL_17270 and unknown gene | -
3-hydroxyadipyl-CoA dehydrogenase (NADH) | (3S)-3-Hydroxyadipyl-CoA + NAD+ -> H+ + NADH + 3-Oxoadipyl-CoA | cytosol | 1.1.1.35 | SAIL_17270 and unknown gene | -
beta-ketoacyl-ACP synthase | Acetyl-ACP + H+ + Malonyl-[acyl-carrier protein] -> acyl carrier protein + Acetoacetyl-ACP + CO2 | cytosol | 2.3.1.41 | SAIL_4230 and (SAIL_8190 or SAIL_4280) | -
3-oxoacyl-[acyl-carrier-protein] reductase (n-C4:0) | Acetoacetyl-ACP + H+ + NADPH <-> (3R)-3-Hydroxyacyl-[acyl-carrier protein] + NADP+ | cytosol | 1.1.1.100 | SAIL_8110 or SAIL_4270 | -
3-hydroxyacyl-[acyl-carrier-protein] dehydratase (n-C4:0) | (3R)-3-Hydroxyacyl-[acyl-carrier protein] -> But-2-enoyl-[acyl-carrier protein] + H2O | cytosol | 4.2.1.59 | - | -
enoyl-[acyl-carrier-protein] reductase (NADH) (n-C4:0) | But-2-enoyl-[acyl-carrier protein] + H+ + NADH -> Butyryl-ACP (n-C4:0ACP) + NAD+ | cytosol | 1.3.1.9 | - | -
3-oxoacyl-[acyl-carrier-protein] synthase (n-C6:0) | Butyryl-ACP (n-C4:0ACP) + H+ + Malonyl-[acyl-carrier protein] -> 3-Oxohexanoyl-[acyl-carrier protein] + acyl carrier protein + CO2 | cytosol | 2.3.1.41 | (SAIL_8190 or SAIL_4280) and SAIL_4230 | -
3-oxoacyl-[acyl-carrier-protein] reductase (n-C6:0) | 3-Oxohexanoyl-[acyl-carrier protein] + H+ + NADPH <-> (R)-3-Hydroxyhexanoyl-[acyl-carrier protein] + NADP+ | cytosol | 1.1.1.100 | SAIL_8110 or SAIL_4270 | -
3-hydroxyacyl-[acyl-carrier-protein] dehydratase (n-C6:0) | (R)-3-Hydroxyhexanoyl-[acyl-carrier protein] -> H2O + trans-Hex-2-enoyl-[acyl-carrier protein] | cytosol | 4.2.1.59 | - | -
enoyl-[acyl-carrier-protein] reductase (NADH) (n-C6:0) | H+ + NADH + trans-Hex-2-enoyl-[acyl-carrier protein] -> Hexanoyl-ACP (n-C6:0ACP) + NAD+ | cytosol | 1.3.1.9 | - | -
3-oxoacyl-[acyl-carrier-protein] synthase (n-C8:0) | H+ + Hexanoyl-ACP (n-C6:0ACP) + Malonyl-[acyl-carrier protein] -> 3-Oxooctanoyl-[acyl-carrier protein] + acyl carrier protein + CO2 | cytosol | 2.3.1.41 | (SAIL_8190 or SAIL_4280) and SAIL_4230 | -
3-oxoacyl-[acyl-carrier-protein] reductase (n-C8:0) | 3-Oxooctanoyl-[acyl-carrier protein] + H+ + NADPH <-> (R)-3-Hydroxyoctanoyl-[acyl-carrier protein] + NADP+ | cytosol | 1.1.1.100 | SAIL_8110 or SAIL_4270 | -
3-hydroxyacyl-[acyl-carrier-protein] dehydratase (n-C8:0) | (R)-3-Hydroxyoctanoyl-[acyl-carrier protein] -> H2O + trans-Oct-2-enoyl-[acyl-carrier protein] | cytosol | 4.2.1.59 | - | -
enoyl-[acyl-carrier-protein] reductase (NADH) (n-C8:0) | H+ + NADH + trans-Oct-2-enoyl-[acyl-carrier protein] -> NAD+ + Octanoyl-ACP (n-C8:0ACP) | cytosol | 1.3.1.9 | - | -
3-oxoacyl-[acyl-carrier-protein] synthase (n-C10:0) | H+ + Malonyl-[acyl-carrier protein] + Octanoyl-ACP (n-C8:0ACP) -> 3-Oxodecanoyl-[acyl-carrier protein] + acyl carrier protein + CO2 | cytosol | 2.3.1.41 | (SAIL_8190 or SAIL_4280) and SAIL_4230 | -
3-oxoacyl-[acyl-carrier-protein] reductase (n-C10:0) | 3-Oxodecanoyl-[acyl-carrier protein] + H+ + NADPH <-> (R)-3-Hydroxydecanoyl-[acyl-carrier protein] + NADP+ | cytosol | 1.1.1.100 | SAIL_4270 or SAIL_8110 | -
3-hydroxyacyl-[acyl-carrier-protein] dehydratase (n-C10:0) | (R)-3-Hydroxydecanoyl-[acyl-carrier protein] -> H2O + trans-Dec-2-enoyl-[acyl-carrier protein] | cytosol | 4.2.1.59 | - | -
enoyl-[acyl-carrier-protein] reductase (NADH) (n-C10:0) | H+ + NADH + trans-Dec-2-enoyl-[acyl-carrier protein] -> Decanoyl-ACP (n-C10:0ACP) + NAD+ | cytosol | 1.3.1.9 | - | -
3-oxoacyl-[acyl-carrier-protein] synthase (n-C12:0) | Decanoyl-ACP (n-C10:0ACP) + H+ + Malonyl-[acyl-carrier protein] -> 3-Oxododecanoyl-[acyl-carrier protein] + acyl carrier protein + CO2 | cytosol | 2.3.1.41 | SAIL_4230 and (SAIL_8190 or SAIL_4280) | -
3-oxoacyl-[acyl-carrier-protein] reductase (n-C12:0) | 3-Oxododecanoyl-[acyl-carrier protein] + H+ + NADPH <-> (R)-3-Hydroxydodecanoyl-[acyl-carrier protein] + NADP+ | cytosol | 1.1.1.100 | SAIL_8110 or SAIL_4270 | -
3-hydroxyacyl-[acyl-carrier-protein] dehydratase (n-C12:0) | (R)-3-Hydroxydodecanoyl-[acyl-carrier protein] -> H2O + trans-Dodec-2-enoyl-[acyl-carrier protein] | cytosol | 4.2.1.59 | - | -
enoyl-[acyl-carrier-protein] reductase (NADH) (n-C12:0) | H+ + NADH + trans-Dodec-2-enoyl-[acyl-carrier protein] -> Dodecanoyl-ACP (n-C12:0ACP) + NAD+ | cytosol | 1.3.1.9 | - | -
3-oxoacyl-[acyl-carrier-protein] synthase (n-C14:0) | Dodecanoyl-ACP (n-C12:0ACP) + H+ + Malonyl-[acyl-carrier protein] -> 3-Oxotetradecanoyl-[acyl-carrier protein] + acyl carrier protein + CO2 | cytosol | 2.3.1.41 | (SAIL_8190 or SAIL_4280) and SAIL_4230 | -
3-oxoacyl-[acyl-carrier-protein] reductase (n-C14:0) | 3-Oxotetradecanoyl-[acyl-carrier protein] + H+ + NADPH <-> (R)-3-Hydroxytetradecanoyl-[acyl-carrier protein] + NADP+ | cytosol | 1.1.1.100 | SAIL_8110 or SAIL_4270 | -
3-hydroxyacyl-[acyl-carrier-protein] dehydratase (n-C14:0) | (R)-3-Hydroxytetradecanoyl-[acyl-carrier protein] -> H2O + trans-Tetradec-2-enoyl-[acyl-carrier protein] | cytosol | 4.2.1.59 | - | -
enoyl-[acyl-carrier-protein] reductase (NADH) (n-C14:0) | H+ + NADH + trans-Tetradec-2-enoyl-[acyl-carrier protein] -> Myristoyl-ACP (n-C14:0ACP) + NAD+ | cytosol | 1.3.1.9 | - | -
3-oxoacyl-[acyl-carrier-protein] synthase (n-C16:0) | H+ + Malonyl-[acyl-carrier protein] + Myristoyl-ACP (n-C14:0ACP) -> 3-Oxohexadecanoyl-[acyl-carrier protein] + acyl carrier protein + CO2 | cytosol | 2.3.1.41 | (SAIL_4280 or SAIL_8190) and SAIL_4230 | -
3-oxoacyl-[acyl-carrier-protein] reductase (n-C16:0) | 3-Oxohexadecanoyl-[acyl-carrier protein] + H+ + NADPH <-> R-3-hydroxypalmitoyl-[acyl-carrier protein] + NADP+ | cytosol | 1.1.1.100 | SAIL_4270 or SAIL_8110 | -
3-hydroxyacyl-[acyl-carrier-protein] dehydratase (n-C16:0) | R-3-hydroxypalmitoyl-[acyl-carrier protein] -> H2O + trans-Hexadec-2-enoyl-[acyl-carrier protein] | cytosol | 4.2.1.59 | - | -
enoyl-[acyl-carrier-protein] reductase (NADH) (n-C16:0) | H+ + NADH + trans-Hexadec-2-enoyl-[acyl-carrier protein] -> NAD+ + Palmitoyl-ACP (n-C16:0ACP) | cytosol | 1.3.1.9 | - | -
3-oxoacyl-[acyl-carrier-protein] synthase (n-C18:0) | H+ + Malonyl-[acyl-carrier protein] + Palmitoyl-ACP (n-C16:0ACP) -> 3-Oxooctadecanoyl-[acyl-carrier protein] + acyl carrier protein + CO2 | cytosol | 2.3.1.41 | (SAIL_4280 or SAIL_8190) and SAIL_4230 | -
3-oxoacyl-[acyl-carrier-protein] reductase (n-C18:0) | 3-Oxooctadecanoyl-[acyl-carrier protein] + H+ + NADPH <-> (R)-3-Hydroxyoctadecanoyl-[acyl-carrier protein] + NADP+ | cytosol | 1.1.1.100 | SAIL_8110 or SAIL_4270 | -
3-hydroxyacyl-[acyl-carrier-protein] dehydratase (n-C18:0) | (R)-3-Hydroxyoctadecanoyl-[acyl-carrier protein] -> H2O + trans-octadec-2-enoyl-[acyl-carrier protein] | cytosol | 4.2.1.59 | - | -
enoyl-[acyl-carrier-protein] reductase (NADH) (n-C18:0) | H+ + NADH + trans-octadec-2-enoyl-[acyl-carrier protein] -> NAD+ + Octadecanoyl-ACP (n-C18:0ACP) | cytosol | 1.3.1.9 | - | -

Genes: SAIL_4270, SAIL_8110, SAIL_8190, SAIL_4280, SAIL_4230, SAIL_5840, SAIL_5850, SAIL_17270

Subsystem: Fatty acid synthesis